Heriocheircanceri (maureencarey/paradigm): Exchange and demand reactions
Organism: an organism or community that the file does not name
154 reactions.

Boundary reactions, extracellular, both ways: L-Aspartate; Dodecanoate (n-C12:0); Phosphoethanolamine KDO(2)-lipid (A); Iron (Fe3+); Fe(III)dicitrate; Myo-Inositol; Isethionic acid; Potassium; Maltotriose; Maltotetraose; Sodium; (O16 antigen)x4 core oligosaccharide lipid A; Putrescine; Taurine C2H7NO3S; Tetradecanoate (n-C14:0); Zinc; H+; Citrate; Cold adapted KDO(2)-lipid (A); Core oligosaccharide lipid A diphosphate; Reduced glutathione; L-Histidine; Maltohexaose; Maltopentaose; Magnesium; Manganese; Molybdate; Octadecenoate (n-C18:1); L-Serine; Sulfate; Trehalose; KDO(2)-lipid IV(A); H2O; Ergosterol; Hexadecanoate (n-C16:0); Hexadecenoate (n-C16:1); Octadecanoate (n-C18:0); L-Glutamate; Glycine; Maltose; L-Proline; D-Ribose; Zymosterol; D-Glucose; Deoxyribose; Spermidine; D-Xylose; Thiosulfate; Maltoheptaose; Calcium; L-Arginine; D-Methionine; Fe2+; L-Alanine; Cys Gly; L-Glutamine; L-Leucine; Nickel; Two linked disacharide pentapeptide and tripeptide murein units (uncrosslinked, middle of chain); Phosphatidylethanolamine (18:0/18:2(9Z,12Z)); Phosphatidylethanolamine (18:1(11Z)/18:2(9Z,12Z)); Phosphatidylethanolamine (18:1(11Z)/18:3(5Z,9Z,12Z)); Phosphatidylethanolamine (18:1(9Z)/18:1(9Z)); Phosphatidylethanolamine (18:1(9Z)/18:4(5Z,9Z,12Z,15Z)); Phosphatidylglycerophosphate (1-(11Z)-octadecenoyl,2-hexadecanoyl, 18:1(11Z)/16:0); R Acetoin; L-Methionine; Decanoate (n-C10:0); Butanesulfonate; (enterobacterial common antigen)x4 core oligosaccharide lipid A; Hexanoate (n-C6:0); Core oligosaccharide lipid A; KDO(2)-lipid (A); Octanoate (n-C8:0); Tungstate; Fecosterol; 1' Phosphoethanolamin lipidIVa; Two disacharide linked murein units, pentapeptide corsslinked tripeptide (A2pm->A2pm) (middle of chain); 1-Phosphatidyl-D-myo-inositol (1-(9Z)-octadecenoyl,2-hexadecanoyl, 18:1(9Z)/16:0); Phosphatidylethanolamine (18:0/18:1(9Z)); Phosphatidylethanolamine (18:1(9Z)/18:2(9Z,12Z)); Phosphatidylglycerol (1-(11Z)-octadecenoyl,2-hexadecanoyl, 18:1(11Z)/16:0); Phosphatidylglycerol (1-(9Z)-octadecenoyl,2-hexadecanoyl, 18:1(9Z)/16:0); Phosphatidylglycerophosphate (1-(9Z)-octadecenoyl,2-hexadecanoyl, 18:1(9Z)/16:0); L methionine R oxide; L Methionine S oxide; Ferrichrome C24H38FeN9O11; Tetradecenoate (n-C14:1); 4-Amino-4-deoxy-L-arabinose modified core oligosaccharide lipid A; Episterol; Co2+; Phosphatidylethanolamine (18:0/18:3(5Z,9Z,12Z)); Phosphatidylethanolamine (18:0/18:4(5Z,9Z,12Z,15Z)); Phosphatidylethanolamine (18:1(11Z)/18:1(9Z)); Phosphatidylethanolamine (18:1(11Z)/18:4(5Z,9Z,12Z,15Z)); Phosphatidylethanolamine (18:2(9Z,12Z)/18:3(5Z,9Z,12Z)); 1,4-alpha-D-glucan; Lanosterol; 1-Phosphatidyl-D-myo-inositol (1-(11Z)-octadecenoyl,2-hexadecanoyl, 18:1(11Z)/16:0); Phosphatidylethanolamine (18:1(9Z)/18:3(5Z,9Z,12Z)); protein; Aspartyl-Valyl-Asparagine; Threonyl-Asparaginyl-Tyrosine; Asparaginyl-Asparaginyl-Arginine; Isoleucyl-Arginyl-Isoleucine; Isoleucyl-Asparaginyl-Histidine; mi1345p; Threonyl-Threonyl-Arginine; Lysyl-Lysyl-Lysine; Lysyl-Valyl-Phenylalanine; Valyl-Tryptophanyl-Valine; Adenosine 3',5'-bisphosphate; Lysyl-Phenylalanyl-Isoleucine.
Boundary reactions, periplasm, both ways: Phosphatidylglycerol (dihexadec-9-enoyl, n-C16:1); Phosphatidylglycerophosphate (dihexadecanoyl, n-C16:0); Phosphatidylglycerophosphate (dioctadec-11-enoyl, n-C18:1); Two disacharide linked murein units, tripeptide crosslinked tripeptide (A2pm->A2pm) (middle of chain); Two linked disacharide tripeptide murein units (uncrosslinked, middle of chain); Phosphatidylserine (didodecanoyl, n-C12:0); Phosphatidylserine (dihexadecanoyl, n-C16:0); Heptosyl-glucosyl-heptosyl-heptosyl-kdo2-lipidA; Heptosyl-glucosyl-heptosyl-heptosyl-kdo2-lipidA (glucosediamine); Phosphatidylserine (ditetradecanoyl, n-C14:0); 1,2-dihexadec-9-enoyl-sn-glycerol 3-phosphate; Phosphatidylserine (dioctadecanoyl, n-C18:0); Phosphatidylethanolamine (ditetradec-7-enoyl, n-C14:1); 1,2-ditetradec-7-enoyl-sn-glycerol 3-phosphate; 1,2-ditetradecanoyl-sn-glycerol 3-phosphate; 1,2-dihexadecanoyl-sn-glycerol 3-phosphate; Phosphatidylserine (ditetradec-7-enoyl, n-C14:1); Phosphatidylserine (dihexadec-9-enoyl, n-C16:1); Periplasmic lipid A binding protein; 1' Phosphoethanolamin lipidIVa; Phosphatidylethanolamine (ditetradecanoyl, n-C14:0); Phosphatidylethanolamine (dihexadecanoyl, n-C16:0); Phosphatidylglycerol (dihexadecanoyl, n-C16:0); Phosphatidylethanolamine (dihexadec-9enoyl, n-C16:1); Phosphatidylglycerophosphate (didodecanoyl, n-C12:0); Phosphatidylglycerol (didodecanoyl, n-C12:0); Phosphatidylglycerophosphate (ditetradec-7-enoyl, n-C14:1); Phosphatidylglycerol (ditetradecanoyl, n-C14:0); Phosphatidylglycerol (dioctadec-11-enoyl, n-C18:1); Phosphatidylglycerophosphate (dihexadec-9-enoyl, n-C16:1); Phosphatidylglycerophosphate (dioctadecanoyl, n-C18:0); 1,2-didodecanoyl-sn-glycerol 3-phosphate; 1,2-dioctadecanoyl-sn-glycerol 3-phosphate; 1,2-dioctadec-11-enoyl-sn-glycerol 3-phosphate; Phosphatidylserine (dioctadec-11-enoyl, n-C18:1); Phosphatidylethanolamine (didodecanoyl, n-C12:0); Phosphatidylethanolamine (dioctadecanoyl, n-C18:0); Phosphatidylethanolamine (dioctadec-11-enoyl, n-C18:1); Phosphatidylglycerol (ditetradec-7-enoyl, n-C14:1); Phosphatidylglycerol (dioctadecanoyl, n-C18:0); Phosphatidylglycerophosphate (ditetradecanoyl, n-C14:0).